One subsystem of AGORA2 Streptococcus pneumoniae GA52306, a genome-scale metabolic model of Streptococcus pneumoniae GA52306, version 2.01: 10 reactions and 14 genes.

- Water + Lactose 6-phosphate ⇌ 6-Phospho-D-galactose + D-glucose in the cytosol. 6-phospho-beta-galactosidase (EC 3.2.1.85), no gene assigned.
- Water + Lactose 6-phosphate ⇌ 6-Phospho-D-galactose + beta D-glucose in the cytosol. 6-phospho-beta-galactosidase (EC 3.2.1.85), encoded by SPAR115_RS08715 or SPAR115_RS05515.
- 6-Phospho-D-galactose ⇌ D-Tagatose 6-phosphate in the cytosol. galactose-6-phosphate isomerase (EC 5.3.1.26), encoded by SPAR115_RS08750 or SPAR115_RS08745.
- Water + Lactose → D-Galactose + D-glucose in the cytosol. b-galactosidase (EC 3.2.1.23), encoded by SPAR115_RS06345 or SPAR115_RS03765.
- ATP + D-Galactose → ADP + D-galactopyranose 1-phosphate + proton in the cytosol. Galactokinase (EC 2.7.1.6), encoded by SPAR115_RS11810.
- D-galactopyranose 1-phosphate + proton + UTP ⇌ Diphosphate + UDP-D-galactose(2-) in the cytosol. Galactose-1-Phosphate Uridylyltransferase (EC 2.7.7.10, 2.7.7.64), encoded by SPAR115_RS11805 or SPAR115_RS11700.
- UDPglucose ⇌ UDP-D-galactose(2-) in the cytosol. UDPglucose 4-Epimerase (EC 5.1.3.2), encoded by SPAR115_RS10630 or SPAR115_RS11695 or SPAR115_RS11875.
- D-galactopyranose 1-phosphate + UDPglucose ⇌ D-Glucose 1-phosphate + UDP-D-galactose(2-) in the cytosol. UDPglucose-Hexose-1-Phosphate Uridylyltransferase (EC 2.7.7.12), no gene assigned.
- D-Glucose 1-phosphate + proton + UTP ⇌ Diphosphate + UDPglucose in the cytosol. UTP-Glucose-1-Phosphate Uridylyltransferase (EC 2.7.7.9), encoded by SPAR115_RS13305.
- D-Tagatose 1,6-biphosphate ⇌ Dihydroxyacetone phosphate + Glyceraldehyde 3-phosphate in the cytosol. Tagatose-bisphosphate aldolase (EC 4.1.2.40), encoded by SPAR115_RS08735.

Subsystem: Galactose metabolism